1144317.0 (lanl/friendlyNets): One carbon pool by folate
Organism: Acidovorax sp. CF316
8 reactions and 10 genes.
The model file names no subsystems; reactions are grouped by the subsystem or pathway that their identifiers have in BiGG, VMH, KEGG or MetaCyc, so a group may be only a fragment of its pathway.

1. 5-methyltetrahydrofolate:NADP+ oxidoreductase (rxn00910_c0), EC 1.5.1.20
   5-Methyltetrahydrofolate + NADP ⇌ 5-10-Methylenetetrahydrofolate + NADPH + H+  (cytosol)
   Genes: EJE51188.1

2. 5,10-methylenetetrahydrofolate:NADP+ oxidoreductase (rxn00907_c0), EC 1.5.1.5
   NADP + 5-10-Methylenetetrahydrofolate ⇌ 5-10-Methenyltetrahydrofolate + NADPH  (cytosol)
   Genes: EJE54782.1

3. 5,10-Methenyltetrahydrofolate 5-hydrolase(decyclizing) (rxn01211_c0), EC 3.5.4.9
   H2O + 5-10-Methenyltetrahydrofolate ⇌ H+ + 10-Formyltetrahydrofolate  (cytosol)
   Genes: EJE54782.1

4. rxn03005 (rxn03005_c0), EC 2.1.2.2
   N-Formyl-GAR + 2 H+ + Tetrahydrofolate ⇌ GAR + H2O + 5-10-Methenyltetrahydrofolate  (cytosol)
   Genes: EJE53317.1

5. S-Aminomethyldihydrolipoylprotein:(6S)-tetrahydrofolate aminomethyltransferase (ammonia-forming) (rxn01652_c0), EC 2.1.2.10
   H2O + 5-10-Methenyltetrahydrofolate ⇌ H+ + 5-Formyltetrahydrofolate  (cytosol)
   Genes: EJE51474.1

6. 5-Formyltetrahydrofolate cyclo-ligase (ADP-forming) (rxn01653_c0), EC 6.3.3.2
   5-Formyltetrahydrofolate + ATP → ADP + Phosphate + 5-10-Methenyltetrahydrofolate  (cytosol)
   Genes: EJE51584.1

7. 5,6,7,8-Tetrahydrofolate:NADP+ oxidoreductase (rxn00686_c0), EC 1.5.1.3
   NADP + Tetrahydrofolate ⇌ NADPH + H+ + Dihydrofolate  (cytosol)
   Genes: EJE49106.1 or EJE51631.1 or EJE51373.1 or EJE54077.1 or EJE51555.1

8. Dihydrofolate:NADP+ oxidoreductase (rxn01602_c0), EC 1.5.1.3
   Dihydrofolate + NADP ⇌ Folate + NADPH + H+  (cytosol)
   Genes: EJE49106.1 or EJE51631.1 or EJE51373.1 or EJE54077.1 or EJE51555.1